Exchange and demand reactions in an organism or community that the file does not name
Subsystem of bg11-EX_photon_e:478.046-control_9h_30Context_Model (extrevaro/e-merlin), a genome-scale metabolic model of an organism or community that the file does not name. It holds 19 reactions.

Boundary reactions, extracellular space, enters the system: Light.

Boundary reactions, extracellular space, both ways: Calcium; Co2+; H+; H2O; O2; CO2; Nitrate; Potassium; Sulfate; Phosphate; Molybdate; Iron (Fe3+); Fe2+; Sodium; Manganese; Magnesium; Copper; Zinc.